Fatty acid biosynthesis in an organism or community that the file does not name
Subsystem of Escherichia_41 (cgj-tang/MAMBO_MCMC_run), a genome-scale metabolic model of an organism or community that the file does not name. It holds 32 reactions and 14 genes.
The model file names no subsystems; reactions are grouped by the subsystem or pathway that their identifiers have in BiGG, VMH, KEGG or MetaCyc, so a group may be only a fragment of its pathway.

reaction | equation | compartment | EC | gene rule | PMID
rxn05330_c0: (3R)-3-Hydroxybutanoyl-[acyl-carrier-protein] hydro-lyase | D-3-Hydroxyhexanoyl-[acp] ⇌ H2O + (2E)-Hexenoyl-[acp] | cytosol_0 | 2.3.1.85, 2.3.1.86, 4.2.1.58 | (kb|g.2945.peg.302) or (kb|g.2945.peg.3094) | -
rxn05326_c0: Hexanoyl-[acyl-carrier protein]:malonyl-CoA | NADH + H+ + (2E)-Hexenoyl-[acp] → NAD + Hexanoyl-ACP | cytosol_0 | 1.3.1.9, 2.3.1.86 | kb|g.2945.peg.3591 | -
rxn05350_c0: hexanoyl-[acyl-carrier protein]:malonyl-[acyl-carrier-protein] | H+ + Hexanoyl-ACP + Malonyl-acyl-carrierprotein- → CO2 + 3-oxooctanoyl-acp + ACP | cytosol_0 | 2.3.1.179, 2.3.1.180, 2.3.1.41 | ((kb|g.2945.peg.976) and (kb|g.2945.peg.375)) or (kb|g.2945.peg.2976) | -
rxn05341_c0: (3R)-3-Hydroxyoctanoyl-[acyl-carrier-protein]:NADP+ oxidoreductase | NADP + (R)-3-Hydroxyoctanoyl-[acyl-carrier protein] ⇌ NADPH + H+ + 3-oxooctanoyl-acp | cytosol_0 | 1.1.1.100, 2.3.1.85, 2.3.1.86 | (kb|g.2945.peg.698) or (kb|g.2945.peg.3375) or (kb|g.2945.peg.237) | -
rxn05458_c0: hexadecanoyl-ACP:[acyl-carrier-protein] transferase | CoA + hexadecanoyl-acp ⇌ Palmitoyl-CoA + ACP | cytosol_0 | - | kb|g.2945.peg.764 | -
rxn05465_c0: malonyl-ACP:[acyl-carrier-protein] transferase | Malonyl-CoA + ACP ⇌ CoA + Malonyl-acyl-carrierprotein- | cytosol_0 | 2.3.1.39, 2.3.1.85, 2.3.1.86 | kb|g.2945.peg.764 | -
rxn05346_c0: butyryl-[acyl-carrier protein]:malonyl-[acyl-carrier-protein] | H+ + Butyryl-ACP + Malonyl-acyl-carrierprotein- → CO2 + 3-Oxohexanoyl-[acp] + ACP | cytosol_0 | 2.3.1.179, 2.3.1.180, 2.3.1.41 | ((kb|g.2945.peg.976) and (kb|g.2945.peg.375)) or (kb|g.2945.peg.2976) | -
rxn05337_c0: (3R)-3-Hydroxyhexanoyl-[acyl-carrier-protein]:NADP+ oxidoreductase | NADP + D-3-Hydroxyhexanoyl-[acp] ⇌ NADPH + H+ + 3-Oxohexanoyl-[acp] | cytosol_0 | 1.1.1.100, 2.3.1.85, 2.3.1.86 | (kb|g.2945.peg.698) or (kb|g.2945.peg.3375) or (kb|g.2945.peg.237) | -
rxn05349_c0: acetyl-CoA:[acyl-carrier-protein] S-acetyltransferase | Acetyl-CoA + ACP ⇌ CoA + Acetyl-ACP | cytosol_0 | 2.3.1.179, 2.3.1.180, 2.3.1.38 | (kb|g.2945.peg.976) and (kb|g.2945.peg.375) | -
rxn05347_c0: Acyl-[acyl-carrier-protein]:malonyl-[acyl-carrier-protein] | H+ + Malonyl-acyl-carrierprotein- + Acetyl-ACP → CO2 + Acetoacetyl-ACP + ACP | cytosol_0 | 2.3.1.179, 2.3.1.180, 2.3.1.41 | ((kb|g.2945.peg.976) and (kb|g.2945.peg.375)) or (kb|g.2945.peg.2976) | -
rxn05339_c0: (3R)-3-Hydroxybutanoyl-[acyl-carrier protein]:NADP+ oxidoreductase | NADP + (R)-3-Hydroxybutanoyl-[acyl-carrier protein] ⇌ NADPH + H+ + Acetoacetyl-ACP | cytosol_0 | 1.1.1.100, 2.3.1.85, 2.3.1.86 | (kb|g.2945.peg.698) or (kb|g.2945.peg.3375) or (kb|g.2945.peg.237) | -
rxn05345_c0: dodecanoyl-[acyl-carrier-protein]:malonyl-[acyl-carrier-protein] | H+ + Dodecanoyl-ACP + Malonyl-acyl-carrierprotein- → CO2 + 3-oxotetradecanoyl-acp + ACP | cytosol_0 | 2.3.1.179, 2.3.1.180, 2.3.1.41 | ((kb|g.2945.peg.976) and (kb|g.2945.peg.375)) or (kb|g.2945.peg.2976) | -
rxn05342_c0: (3R)-3-Hydroxytetradecanoyl-[acyl-carrier-protein]:NADP+ | NADP + HMA ⇌ NADPH + H+ + 3-oxotetradecanoyl-acp | cytosol_0 | 1.1.1.100, 2.3.1.85, 2.3.1.86 | (kb|g.2945.peg.698) or (kb|g.2945.peg.3375) or (kb|g.2945.peg.237) | -
rxn05348_c0: Decanoyl-[acyl-carrier protein]:malonyl-[acyl-carrier-protein] | H+ + Decanoyl-ACP + Malonyl-acyl-carrierprotein- → CO2 + 3-oxododecanoyl-acp + ACP | cytosol_0 | 2.3.1.179, 2.3.1.180, 2.3.1.41 | ((kb|g.2945.peg.976) and (kb|g.2945.peg.375)) or (kb|g.2945.peg.2976) | -
rxn05340_c0: (3R)-3-Hydroxydodecanoyl-[acyl-carrier-protein]:NADP+ oxidoreductase | NADP + D-3-Hydroxydodecanoyl-[acp] ⇌ NADPH + H+ + 3-oxododecanoyl-acp | cytosol_0 | 1.1.1.100, 2.3.1.85, 2.3.1.86 | (kb|g.2945.peg.698) or (kb|g.2945.peg.3375) or (kb|g.2945.peg.237) | -
rxn05344_c0: Tetradecanoyl-[acyl-carrier protein]:malonyl-[acyl-carrier-protein] | H+ + Myristoyl-ACP + Malonyl-acyl-carrierprotein- → CO2 + 3-oxohexadecanoyl-acp + ACP | cytosol_0 | 2.3.1.179, 2.3.1.180, 2.3.1.41 | ((kb|g.2945.peg.976) and (kb|g.2945.peg.375)) or (kb|g.2945.peg.2976) | -
rxn05336_c0: (3R)-3-Hydroxypalmitoyl-[acyl-carrier-protein]:NADP+ oxidoreductase | NADP + R-3-hydroxypalmitoyl-acyl-carrierprotein- ⇌ NADPH + H+ + 3-oxohexadecanoyl-acp | cytosol_0 | 1.1.1.100, 2.3.1.85, 2.3.1.86 | (kb|g.2945.peg.698) or (kb|g.2945.peg.3375) or (kb|g.2945.peg.237) | -
rxn05343_c0: Octanoyl-[acyl-carrier protein]:malonyl-[acyl-carrier-protein] | H+ + Octanoyl-ACP + Malonyl-acyl-carrierprotein- → CO2 + 3-oxodecanoyl-acp + ACP | cytosol_0 | 2.3.1.179, 2.3.1.180, 2.3.1.41 | ((kb|g.2945.peg.976) and (kb|g.2945.peg.375)) or (kb|g.2945.peg.2976) | -
rxn05338_c0: (3R)-3-Hydroxydecanoyl-[acyl-carrier-protein]:NADP+ oxidoreductase | NADP + (R)-3-Hydroxydecanoyl-[acyl-carrier protein] ⇌ NADPH + H+ + 3-oxodecanoyl-acp | cytosol_0 | 1.1.1.100, 2.3.1.85, 2.3.1.86 | (kb|g.2945.peg.698) or (kb|g.2945.peg.3375) or (kb|g.2945.peg.237) | -
rxn05335_c0: (3R)-3-Hydroxypalmitoyl-[acyl-carrier-protein] hydro-lyase | HMA ⇌ H2O + (2E)-Tetradecenoyl-[acp] | cytosol_0 | 2.3.1.85, 2.3.1.86, 4.2.1.59 | (kb|g.2945.peg.302) or (kb|g.2945.peg.3094) | -
rxn05323_c0: Tetradecanoyl-[acyl-carrier protein]:malonyl-CoA | NADH + H+ + (2E)-Tetradecenoyl-[acp] → NAD + Myristoyl-ACP | cytosol_0 | 1.3.1.9, 2.3.1.86 | kb|g.2945.peg.3591 | -
rxn05334_c0: (3R)-3-Hydroxybutanoyl-[acyl-carrier-protein] hydro-lyase | (R)-3-Hydroxyoctanoyl-[acyl-carrier protein] ⇌ H2O + (2E)-Octenoyl-[acp] | cytosol_0 | 2.3.1.85, 2.3.1.86, 4.2.1.58 | (kb|g.2945.peg.3094) or (kb|g.2945.peg.302) | -
rxn05325_c0: Octanoyl-[acyl-carrier protein]:malonyl-CoA | NADH + H+ + (2E)-Octenoyl-[acp] → NAD + Octanoyl-ACP | cytosol_0 | 1.3.1.9, 2.3.1.86 | kb|g.2945.peg.3591 | -
rxn05329_c0: (3R)-3-Hydroxybutanoyl-[acyl-carrier-protein] hydro-lyase | (R)-3-Hydroxybutanoyl-[acyl-carrier protein] ⇌ H2O + But-2-enoyl-[acyl-carrier protein] | cytosol_0 | 4.2.1.58 | (kb|g.2945.peg.302) or (kb|g.2945.peg.3094) | -
rxn05322_c0: Butyryl-[acyl-carrier protein]:malonyl-CoA | NADH + H+ + But-2-enoyl-[acyl-carrier protein] → NAD + Butyryl-ACP | cytosol_0 | 1.3.1.9, 2.3.1.86 | kb|g.2945.peg.3591 | -
rxn05333_c0: (3R)-3-Hydroxybutanoyl-[acyl-carrier-protein] hydro-lyase | (R)-3-Hydroxydecanoyl-[acyl-carrier protein] ⇌ H2O + (2E)-Decenoyl-[acp] | cytosol_0 | 2.3.1.85, 2.3.1.86, 4.2.1.58 | (kb|g.2945.peg.3094) or (kb|g.2945.peg.302) | -
rxn05327_c0: Decanoyl-[acyl-carrier protein]:malonyl-CoA | NADH + H+ + (2E)-Decenoyl-[acp] → NAD + Decanoyl-ACP | cytosol_0 | 1.3.1.9, 2.3.1.86 | kb|g.2945.peg.3591 | -
rxn00947_c0: Palmitate:CoA ligase (AMP-forming) | ATP + CoA + H+ + Palmitate → PPi + AMP + Palmitoyl-CoA | cytosol_0 | 6.2.1.3 | (kb|g.2945.peg.632) or (kb|g.2945.peg.4514) or (kb|g.2945.peg.2484) or (kb|g.2945.peg.4663) | -
rxn05332_c0: (3R)-3-Hydroxypalmitoyl-[acyl-carrier-protein] hydro-lyase | R-3-hydroxypalmitoyl-acyl-carrierprotein- ⇌ H2O + (2E)-Hexadecenoyl-[acp] | cytosol_0 | 2.3.1.85, 2.3.1.86, 4.2.1.61 | (kb|g.2945.peg.3094) or (kb|g.2945.peg.302) | -
rxn05328_c0: Hexadecanoyl-[acyl-carrier protein]:malonyl-CoA | NADH + H+ + (2E)-Hexadecenoyl-[acp] → NAD + hexadecanoyl-acp | cytosol_0 | 1.3.1.9, 2.3.1.86 | kb|g.2945.peg.3591 | -
rxn05331_c0: (3R)-3-Hydroxybutanoyl-[acyl-carrier-protein] hydro-lyase | D-3-Hydroxydodecanoyl-[acp] ⇌ H2O + (2E)-Dodecenoyl-[acp] | cytosol_0 | 2.3.1.85, 2.3.1.86, 4.2.1.58 | (kb|g.2945.peg.302) or (kb|g.2945.peg.3094) | -
rxn05324_c0: Dodecanoyl-[acyl-carrier protein]:malonyl-CoA | NADH + H+ + (2E)-Dodecenoyl-[acp] → NAD + Dodecanoyl-ACP | cytosol_0 | 1.3.1.9, 2.3.1.86 | kb|g.2945.peg.3591 | -